One subsystem of AGORA2 Escherichia coli DEC7B, a genome-scale metabolic model of Escherichia coli DEC7B, version 2.01: 13 reactions and 21 genes.

reaction | equation | compartment | EC | gene rule | PMID
D-Glutamate hydro-lyase (cyclizing) | D-Glutamate ⇌ 5-Oxo-D-proline + H2O | cytosol | - | ECDEC7B_RS10765 | -
glutamate racemase | D-Glutamate ⇌ L-glutamate | cytosol | 5.1.1.3 | 868166.3.4197.peg | -
4-aminobutyrate transaminase | 4-Aminobutanoate + 2-Oxoglutarate ⇌ L-glutamate + Succinic semialdehyde | cytosol | 2.6.1.19 | ECDEC7B_RS17055 or ECDEC7B_RS10625 | -
L-Alanine Transaminase | 2-Oxoglutarate + L-alanine ⇌ L-glutamate + Pyruvate | cytosol | 2.6.1.2 | 868166.3.2502.peg | -
ATP:L-glutamate 1-phosphotransferase | ATP + L-glutamate + H+ ⇌ ADP + L-Glutamyl 1-phosphate | cytosol | - | ECDEC7B_RS09320 or WP_000111269.1 | -
Glutamine Synthetase | ATP + L-glutamate + Ammonium → ADP + L-glutamine + H+ + phosphate | cytosol | 6.3.1.2 | 868166.3.4089_18.peg | -
glutaminase | L-glutamine + H2O → L-glutamate + Ammonium | cytosol | 1.4.1.13, 1.4.7.1, 3.5.1.2, 3.5.1.38, 4.3.3.6, 6.3.4.2, 6.3.5.2, 6.3.5.4, 6.3.5.5 | 868166.3.1619.peg or 868166.3.548.peg | -
Glutamate Decarboxylase | L-glutamate + H+ → 4-Aminobutanoate + CO2 | cytosol | 4.1.1.15 | (ECDEC7B_RS16310 or ECDEC7B_RS06390) or (WP_000978651.1 or WP_001300904.1) | -
glutamate dehydrogenase (NADP) | L-glutamate + H2O + NADP+ ⇌ 2-Oxoglutarate + H+ + NADPH + Ammonium | cytosol | 1.4.1.4 | 868166.3.1898_8.peg | -
L-Glutamate:NADP+ oxidoreductase (transaminating) | 2 L-glutamate + NADP+ ⇌ 2-Oxoglutarate + L-glutamine + H+ + NADPH | cytosol | 1.4.1.13 | ECDEC7B_RS07890 and (ECDEC7B_RS10710 or ECDEC7B_RS07885) | -
glutamate synthase (NADH2) | 2-Oxoglutarate + L-glutamine + H+ + NADH → 2 L-glutamate + NAD+ | cytosol | 1.4.1.13 | 868166.3.3407_1.peg or 868166.3.3408_2.peg | -
1-pyrroline-5-carboxylate dehydrogenase | 1-Pyrroline-5-carboxylate + 2 H2O + NAD+ → L-glutamate + H+ + NADH | cytosol | 1.5.1.12 | ECDEC7B_RS18325 | -
1-pyrroline-5-carboxylate dehydrogenase | L-Glutamate 5-semialdehyde + H2O + NAD+ → L-glutamate + 2 H+ + NADH | cytosol | 1.5.1.12 | ECDEC7B_RS18325 | -

Subsystem: Glutamate metabolism